B. uniformis H1 (complicatedZ/CGP): genome-scale metabolic model of an organism or community that the file does not name
File B. uniformis H1.xml in the GitHub repository complicatedZ/CGP.
kbase_compartment_data_c0: {'pH': 7, 'potential': 0, 'compartmentIndex': '0'}
kbase_compartment_data_e0: {'pH': 7, 'potential': 0, 'compartmentIndex': '0'}

The model has 971 reactions, 1010 metabolites and 753 genes. Metabolites by compartment: cytosol 954, extracellular 56.
The model file names no subsystems; reactions are grouped by the subsystem or pathway that their identifiers have in BiGG, VMH, KEGG or MetaCyc, so a group may be only a fragment of its pathway.

Subsystems (reactions, genes):
- Reactions with no subsystem: 210, 210
- Transport: 63, 78
- Exchange and demand reactions: 61, 0
- Purine metabolism: 57, 40
- Pyrimidine metabolism: 50, 31
- Fatty acid biosynthesis: 36, 17
- Porphyrin and chlorophyll metabolism: 28, 19
- Glycine, serine and threonine metabolism: 19, 21
- Pentose and glucuronate interconversions: 18, 18
- Alanine, aspartate and glutamate metabolism: 18, 30
- Phenylalanine, tyrosine and tryptophan biosynthesis: 18, 16
- Lipopolysaccharide biosynthesis: 17, 16
- Cysteine and methionine metabolism: 15, 19
- Nicotinate and nicotinamide metabolism: 15, 15
- Folate biosynthesis: 14, 14
- Histidine metabolism: 14, 13
- Glycolysis / Gluconeogenesis: 13, 20
- Fructose and mannose metabolism: 13, 12
- Arginine and proline metabolism: 13, 12
- Pentose phosphate pathway: 13, 17
- Starch and sucrose metabolism: 12, 33
- Pantothenate and CoA biosynthesis: 12, 9
- Lysine biosynthesis: 11, 9
- Vitamin B6 metabolism: 10, 7
- One carbon pool by folate: 10, 8
- Valine, leucine and isoleucine biosynthesis: 10, 9
- Amino sugar and nucleotide sugar metabolism: 10, 13
- Galactose metabolism: 10, 14
- Citrate cycle (TCA cycle): 9, 15
- Riboflavin metabolism: 9, 5
- Thiamine metabolism: 9, 9
- Terpenoid backbone biosynthesis: 8, 7
- Fatty Acid Degradation: 8, 1
- biotin biosynthesis I: 8, 6
- Peptidoglycan biosynthesis: 7, 6
- Streptomycin biosynthesis: 7, 11
- Propanoate metabolism: 7, 9
- Biotin metabolism: 7, 5
- Valine, leucine and isoleucine degradation: 6, 5
- Pyruvate metabolism: 6, 6
- Methane metabolism: 4, 4
- Glycerophospholipid metabolism: 4, 3
- Glyoxylate and dicarboxylate metabolism: 4, 6
- Nitrogen metabolism: 4, 3
- superpathway of chorismate metabolism: 3, 3
- Phosphonate and phosphinate metabolism: 3, 3
- D-Glutamine and D-glutamate metabolism: 3, 3
- Taurine and hypotaurine metabolism: 2, 2
- Inositol phosphate metabolism: 2, 1
- Carbon fixation in photosynthetic organisms: 2, 2
- Ubiquinone and other terpenoid-quinone biosynthesis: 2, 6
- Lysine degradation: 2, 1
- Tryptophan metabolism: 2, 1
- Butanoate metabolism: 2, 6
- D-Alanine metabolism: 2, 2
- aerobic respiration I (cytochrome c): 2, 5
- enterobacterial common antigen biosynthesis: 2, 5
- beta-Alanine metabolism: 2, 2
- long-chain fatty acid activation: 2, 5
- thiazole biosynthesis II (aerobic bacteria): 2, 2
- S-adenosyl-L-methionine cycle I: 1, 1
- superpathway of (Kdo)2-lipid A biosynthesis: 1, 1
- D-arabinose degradation II: 1, 1
- 2-deoxy-D-glucose 6-phosphate degradation: 1, 1
- spermine and spermidine degradation I: 1, 1
- poly(ribitol phosphate) wall teichoic acid biosynthesis I (B. subtilis): 1, 1
- L-lysine biosynthesis I: 1, 1
- 1,3-propanediol biosynthesis (engineered): 1, 1
- superoxide radicals degradation: 1, 1
- rubber biosynthesis: 1, 1
- Lipid A-core biosynthesis (E. coli K-12): 1, 1
- Glutathione metabolism: 1, 2
- heterolactic fermentation: 1, 1
- ATP biosynthesis: 1, 9
- Tyrosine metabolism: 1, 1
- superpathway of methylglyoxal degradation: 1, 1
- vancomycin resistance I: 1, 1
- Sulfur metabolism: 1, 3
- phenylmercury acetate degradation: 1, 2
- Benzoate degradation: 1, 1
- Caprolactam degradation: 1, 1
- trehalose biosynthesis I: 1, 1
- Aminobenzoate degradation: 1, 3
- 9-decynoate biosynthesis: 1, 1
- muropeptide degradation: 1, 1
- sedoheptulose bisphosphate bypass: 1, 2
- superpathway of purine nucleotides de novo biosynthesis II: 1, 1
- pentose phosphate pathway (oxidative branch) I: 1, 1
- Phenylalanine metabolism: 1, 5
- Sphingolipid metabolism: 1, 1
- thiamine diphosphate biosynthesis I (E. coli): 1, 1
- biotin biosynthesis II: 1, 1
- thiazole biosynthesis I (facultative anaerobic bacteria): 1, 1
- pyruvate fermentation to acetate and lactate I: 1, 1
- methylerythritol phosphate pathway I: 1, 1
- UDP-N-acetyl-beta-L-fucosamine biosynthesis: 1, 1
- lipoate biosynthesis and incorporation III (Bacillus): 1, 1
- glycogen degradation I: 1, 1
- L-lysine degradation VII: 1, 0

Biomass reaction GramNegativeBiomass: 0.031 DNA + 0.563 Protein + 0.21 mRNA + 0.00280458 CoA + 0.00280458 ACP + 0.00280458 NAD + 0.00280458 NADP + 0.00280458 K+ + 0.00280458 Mg + 0.00280458 fe3 + 0.00280458 Ca2+ + 0.00280458 Cl- + 0.00280458 Co2+ + 0.00280458 Cu2+ + 0.00280458 FAD + 0.00280458 Fe2+ + 0.00280458 Mn2+ + 0.00280458 Sulfate + 0.00280458 Zn2+ + 0.00280458 Pyridoxal phosphate + 0.00280458 Riboflavin + 0.00280458 S-Adenosyl-L-methionine + 0.00280458 10-Formyltetrahydrofolate + 0.00280458 Tetrahydrofolate + 0.00280458 5-Methyltetrahydrofolate + 0.00280458 GSH + 0.00280458 Heme + 0.00280458 Siroheme + 0.00280458 Spermidine + 0.00280458 Putrescine + 0.00280458 TPP + 0.00280458 Ubiquinone-8 + 0.00280458 2-Demethylmenaquinone 8 + 0.00280458 Menaquinone 8 + 0.00280458 Calomide + 0.00280458 BIOT + 0.00280458 UDP-N-acetylglucosamine + 0.00280458 FMN + 0.0311018 Stearoylcardiolipin (B. subtilis) + 0.0311018 Phosphatidylglycerol dioctadecanoyl + 0.0311018 phosphatidylethanolamine dioctadecanoyl + 0.0250024 core oligosaccharide lipid A + 0.0250024 Bactoprenyl diphosphate + 0.0250024 Peptidoglycan polymer (n subunits) + 40 ATP + 40 H2O => 0.00280458 apo-ACP + 39.9972 Phosphate + 0.00280458 Dimethylbenzimidazole + 0.00280458 Cobinamide + 0.0250024 Peptidoglycan polymer (n-1 subunits) + 40 ADP + 40 H+ + Biomass